Shewanella_baltica_A7_bc53__testmultiplegenomes_RAST_fbamodel_SEED_model (TheMEMOLab/SalmonMicrobialGenomeAtlas_SMGA): Fatty acid biosynthesis
Organism: Shewanella baltica
34 reactions and 27 genes.
The model file names no subsystems; reactions are grouped by the subsystem or pathway that their identifiers have in BiGG, VMH, KEGG or MetaCyc, so a group may be only a fragment of its pathway.

1. (3R)-3-Hydroxybutanoyl-[acyl-carrier-protein] hydro-lyase (rxn05334_c0), EC 2.3.1.85, 2.3.1.86, 4.2.1.58
   (R)-3-Hydroxyoctanoyl-[acyl-carrier protein] <-> H2O + (2E)-Octenoyl-[acp]  (cytosol_0)
   Genes: Shewanella_baltica_A7_bc53__testmultiplegenomes.RAST.CDS.3259 or Shewanella_baltica_A7_bc53__testmultiplegenomes.RAST.CDS.1976

2. Octanoyl acyl carrier protein malonyl CoA C acyltransferasedecarboxylating oxoacyl and enoyl reducing (rxn05325_c0), EC 1.3.1.9, 2.3.1.86
   NADH + H+ + (2E)-Octenoyl-[acp] -> NAD + Octanoyl-ACP  (cytosol_0)
   Genes: Shewanella_baltica_A7_bc53__testmultiplegenomes.RAST.CDS.3101

3. (3R)-3-Hydroxybutanoyl-[acyl-carrier-protein] hydro-lyase (rxn05329_c0), EC 4.2.1.58
   (R)-3-Hydroxybutanoyl-[acyl-carrier protein] <-> H2O + But-2-enoyl-[acyl-carrier protein]  (cytosol_0)
   Genes: Shewanella_baltica_A7_bc53__testmultiplegenomes.RAST.CDS.3259 or Shewanella_baltica_A7_bc53__testmultiplegenomes.RAST.CDS.1976

4. Butyryl acyl carrier protein malonyl CoA C acyltransferasedecarboxylating oxoacyl and enoyl reducing (rxn05322_c0), EC 1.3.1.9, 2.3.1.86
   NADH + 2 H+ + But-2-enoyl-[acyl-carrier protein] -> NAD + Butyryl-ACP  (cytosol_0)
   Genes: Shewanella_baltica_A7_bc53__testmultiplegenomes.RAST.CDS.3101

5. butyryl acyl carrier protein malonyl acyl carrier protein C acyltransferase decarboxylating (rxn05346_c0), EC 2.3.1.179, 2.3.1.180, 2.3.1.41
   Butyryl-ACP + Malonyl-acyl-carrierprotein- -> CO2 + 3-Oxohexanoyl-[acp] + ACP  (cytosol_0)
   Genes: Shewanella_baltica_A7_bc53__testmultiplegenomes.RAST.CDS.1873 or Shewanella_baltica_A7_bc53__testmultiplegenomes.RAST.CDS.1780 or Shewanella_baltica_A7_bc53__testmultiplegenomes.RAST.CDS.367 or Shewanella_baltica_A7_bc53__testmultiplegenomes.RAST.CDS.2990 or Shewanella_baltica_A7_bc53__testmultiplegenomes.RAST.CDS.371 or Shewanella_baltica_A7_bc53__testmultiplegenomes.RAST.CDS.385

6. (3R)-3-Hydroxyhexanoyl-[acyl-carrier-protein]:NADP+ oxidoreductase (rxn05337_c0), EC 1.1.1.100, 2.3.1.85, 2.3.1.86
   NADP + D-3-Hydroxyhexanoyl-[acp] <-> NADPH + 3-Oxohexanoyl-[acp]  (cytosol_0)
   Genes: (Shewanella_baltica_A7_bc53__testmultiplegenomes.RAST.CDS.368 or Shewanella_baltica_A7_bc53__testmultiplegenomes.RAST.CDS.369) or Shewanella_baltica_A7_bc53__testmultiplegenomes.RAST.CDS.2992

7. Acyl carrier protein acetyltransferase (rxn05458_c0)
   CoA + H+ + hexadecanoyl-acp <-> Palmitoyl-CoA + ACP  (cytosol_0)
   Genes: Shewanella_baltica_A7_bc53__testmultiplegenomes.RAST.CDS.2993

8. Malonyl CoA acyl carrier protein S malonyltransferase (rxn05465_c0), EC 2.3.1.39, 2.3.1.85, 2.3.1.86
   H+ + Malonyl-CoA + ACP <-> CoA + Malonyl-acyl-carrierprotein-  (cytosol_0)
   Genes: (Shewanella_baltica_A7_bc53__testmultiplegenomes.RAST.CDS.383 or Shewanella_baltica_A7_bc53__testmultiplegenomes.RAST.CDS.2991 or Shewanella_baltica_A7_bc53__testmultiplegenomes.RAST.CDS.382) or Shewanella_baltica_A7_bc53__testmultiplegenomes.RAST.CDS.2993

9. hexanoyl acyl carrier protein malonyl acyl carrier protein C acyltransferase decarboxylating (rxn05350_c0), EC 2.3.1.179, 2.3.1.180, 2.3.1.41
   H+ + Hexanoyl-ACP + Malonyl-acyl-carrierprotein- -> CO2 + 3-oxooctanoyl-acp + ACP  (cytosol_0)
   Genes: Shewanella_baltica_A7_bc53__testmultiplegenomes.RAST.CDS.1873 or Shewanella_baltica_A7_bc53__testmultiplegenomes.RAST.CDS.1780 or Shewanella_baltica_A7_bc53__testmultiplegenomes.RAST.CDS.367 or Shewanella_baltica_A7_bc53__testmultiplegenomes.RAST.CDS.2990 or Shewanella_baltica_A7_bc53__testmultiplegenomes.RAST.CDS.371 or Shewanella_baltica_A7_bc53__testmultiplegenomes.RAST.CDS.385

10. (3R)-3-Hydroxyoctanoyl-[acyl-carrier-protein]:NADP+ oxidoreductase (rxn05341_c0), EC 1.1.1.100, 2.3.1.85, 2.3.1.86
   NADP + (R)-3-Hydroxyoctanoyl-[acyl-carrier protein] <-> NADPH + H+ + 3-oxooctanoyl-acp  (cytosol_0)
   Genes: (Shewanella_baltica_A7_bc53__testmultiplegenomes.RAST.CDS.369 or Shewanella_baltica_A7_bc53__testmultiplegenomes.RAST.CDS.368) or Shewanella_baltica_A7_bc53__testmultiplegenomes.RAST.CDS.2992

11. acetyl-CoA:[acyl-carrier-protein] S-acetyltransferase (rxn05349_c0), EC 2.3.1.179, 2.3.1.180, 2.3.1.38
   Acetyl-CoA + ACP <-> CoA + Acetyl-ACP  (cytosol_0)
   Genes: Shewanella_baltica_A7_bc53__testmultiplegenomes.RAST.CDS.383 or Shewanella_baltica_A7_bc53__testmultiplegenomes.RAST.CDS.2991 or Shewanella_baltica_A7_bc53__testmultiplegenomes.RAST.CDS.382

12. Acyl acyl carrier protein malonyl acyl carrier protein C acyltransferase decarboxylating (rxn05347_c0), EC 2.3.1.179, 2.3.1.180, 2.3.1.41
   Malonyl-acyl-carrierprotein- + Acetyl-ACP -> CO2 + Acetoacetyl-ACP + ACP  (cytosol_0)
   Genes: Shewanella_baltica_A7_bc53__testmultiplegenomes.RAST.CDS.1873 or Shewanella_baltica_A7_bc53__testmultiplegenomes.RAST.CDS.1780 or Shewanella_baltica_A7_bc53__testmultiplegenomes.RAST.CDS.367 or Shewanella_baltica_A7_bc53__testmultiplegenomes.RAST.CDS.2990 or Shewanella_baltica_A7_bc53__testmultiplegenomes.RAST.CDS.371 or Shewanella_baltica_A7_bc53__testmultiplegenomes.RAST.CDS.385

13. (3R)-3-Hydroxybutanoyl-[acyl-carrier protein]:NADP+ oxidoreductase (rxn05339_c0), EC 1.1.1.100, 2.3.1.85, 2.3.1.86
   NADP + (R)-3-Hydroxybutanoyl-[acyl-carrier protein] <-> NADPH + Acetoacetyl-ACP  (cytosol_0)
   Genes: (Shewanella_baltica_A7_bc53__testmultiplegenomes.RAST.CDS.368 or Shewanella_baltica_A7_bc53__testmultiplegenomes.RAST.CDS.369) or Shewanella_baltica_A7_bc53__testmultiplegenomes.RAST.CDS.2992

14. FabH (rxn08766_c0), EC 2.3.1.180
   Acetyl-CoA + Malonyl-acyl-carrierprotein- -> CoA + CO2 + Acetoacetyl-ACP  (cytosol_0)
   Genes: Shewanella_baltica_A7_bc53__testmultiplegenomes.RAST.CDS.2994 or Shewanella_baltica_A7_bc53__testmultiplegenomes.RAST.CDS.1888

15. Decanoyl acyl carrier protein malonyl acyl carrier protein C acyltransferase decarboxylating (rxn05348_c0), EC 2.3.1.179, 2.3.1.180, 2.3.1.41
   Decanoyl-ACP + Malonyl-acyl-carrierprotein- -> CO2 + 3-oxododecanoyl-acp + ACP  (cytosol_0)
   Genes: Shewanella_baltica_A7_bc53__testmultiplegenomes.RAST.CDS.1873 or Shewanella_baltica_A7_bc53__testmultiplegenomes.RAST.CDS.1780 or Shewanella_baltica_A7_bc53__testmultiplegenomes.RAST.CDS.2990 or Shewanella_baltica_A7_bc53__testmultiplegenomes.RAST.CDS.371 or Shewanella_baltica_A7_bc53__testmultiplegenomes.RAST.CDS.385

16. (3R)-3-Hydroxydodecanoyl-[acyl-carrier-protein]:NADP+ oxidoreductase (rxn05340_c0), EC 1.1.1.100, 2.3.1.85, 2.3.1.86
   NADP + D-3-Hydroxydodecanoyl-[acp] <-> NADPH + 3-oxododecanoyl-acp  (cytosol_0)
   Genes: Shewanella_baltica_A7_bc53__testmultiplegenomes.RAST.CDS.2992

17. dodecanoyl acyl carrier protein malonyl acyl carrier protein C acyltransferase decarboxylating (rxn05345_c0), EC 2.3.1.179, 2.3.1.180, 2.3.1.41
   Dodecanoyl-ACP + Malonyl-acyl-carrierprotein- -> CO2 + 3-oxotetradecanoyl-acp + ACP  (cytosol_0)
   Genes: Shewanella_baltica_A7_bc53__testmultiplegenomes.RAST.CDS.1873 or Shewanella_baltica_A7_bc53__testmultiplegenomes.RAST.CDS.1780 or Shewanella_baltica_A7_bc53__testmultiplegenomes.RAST.CDS.2990 or Shewanella_baltica_A7_bc53__testmultiplegenomes.RAST.CDS.371 or Shewanella_baltica_A7_bc53__testmultiplegenomes.RAST.CDS.385

18. 3R 3 Hydroxytetradecanoyl acyl carrier protein NADP plus oxidoreductase (rxn05342_c0), EC 1.1.1.100, 2.3.1.85, 2.3.1.86
   NADP + HMA <-> NADPH + 3-oxotetradecanoyl-acp  (cytosol_0)
   Genes: Shewanella_baltica_A7_bc53__testmultiplegenomes.RAST.CDS.2992

19. Tetradecanoyl acyl carrier protein malonyl acyl carrier protein C acyltransferase decarboxylating (rxn05344_c0), EC 2.3.1.179, 2.3.1.180, 2.3.1.41
   Myristoyl-ACP + Malonyl-acyl-carrierprotein- -> CO2 + 3-oxohexadecanoyl-acp + ACP  (cytosol_0)
   Genes: Shewanella_baltica_A7_bc53__testmultiplegenomes.RAST.CDS.1873 or Shewanella_baltica_A7_bc53__testmultiplegenomes.RAST.CDS.1780 or Shewanella_baltica_A7_bc53__testmultiplegenomes.RAST.CDS.367 or Shewanella_baltica_A7_bc53__testmultiplegenomes.RAST.CDS.2990 or Shewanella_baltica_A7_bc53__testmultiplegenomes.RAST.CDS.371 or Shewanella_baltica_A7_bc53__testmultiplegenomes.RAST.CDS.385

20. (3R)-3-Hydroxypalmitoyl-[acyl-carrier-protein]:NADP+ oxidoreductase (rxn05336_c0), EC 1.1.1.100, 2.3.1.85, 2.3.1.86
   NADP + R-3-hydroxypalmitoyl-acyl-carrierprotein- <-> NADPH + 3-oxohexadecanoyl-acp  (cytosol_0)
   Genes: (Shewanella_baltica_A7_bc53__testmultiplegenomes.RAST.CDS.368 or Shewanella_baltica_A7_bc53__testmultiplegenomes.RAST.CDS.369) or Shewanella_baltica_A7_bc53__testmultiplegenomes.RAST.CDS.2992

21. (3R)-3-Hydroxypalmitoyl-[acyl-carrier-protein] hydro-lyase (rxn05335_c0), EC 2.3.1.85, 2.3.1.86, 4.2.1.59
   HMA <-> H2O + (2E)-Tetradecenoyl-[acp]  (cytosol_0)
   Genes: Shewanella_baltica_A7_bc53__testmultiplegenomes.RAST.CDS.1976

22. Tetradecanoyl acyl carrier protein malonyl CoA C acyltransferasedecarboxylating oxoacyl and enoyl reducing (rxn05323_c0), EC 1.3.1.9, 2.3.1.86
   NADH + 2 H+ + (2E)-Tetradecenoyl-[acp] -> NAD + Myristoyl-ACP  (cytosol_0)
   Genes: Shewanella_baltica_A7_bc53__testmultiplegenomes.RAST.CDS.3101

23. (3R)-3-Hydroxydecanoyl-[acyl-carrier-protein]:NADP+ oxidoreductase (rxn05338_c0), EC 1.1.1.100, 2.3.1.85, 2.3.1.86
   NADP + (R)-3-Hydroxydecanoyl-[acyl-carrier protein] <-> NADPH + H+ + 3-oxodecanoyl-acp  (cytosol_0)
   Genes: (Shewanella_baltica_A7_bc53__testmultiplegenomes.RAST.CDS.369 or Shewanella_baltica_A7_bc53__testmultiplegenomes.RAST.CDS.368) or Shewanella_baltica_A7_bc53__testmultiplegenomes.RAST.CDS.2992

24. (3R)-3-Hydroxybutanoyl-[acyl-carrier-protein] hydro-lyase (rxn05330_c0), EC 2.3.1.85, 2.3.1.86, 4.2.1.58
   D-3-Hydroxyhexanoyl-[acp] <-> H2O + (2E)-Hexenoyl-[acp]  (cytosol_0)
   Genes: Shewanella_baltica_A7_bc53__testmultiplegenomes.RAST.CDS.3259 or Shewanella_baltica_A7_bc53__testmultiplegenomes.RAST.CDS.1976

25. Hexanoyl acyl carrier protein malonyl CoA C acyltransferasedecarboxylating oxoacyl and enoyl reducing (rxn05326_c0), EC 1.3.1.9, 2.3.1.86
   NADH + H+ + (2E)-Hexenoyl-[acp] -> NAD + Hexanoyl-ACP  (cytosol_0)
   Genes: Shewanella_baltica_A7_bc53__testmultiplegenomes.RAST.CDS.3101

26. Palmitate:CoA ligase (AMP-forming) (rxn00947_c0), EC 6.2.1.3
   ATP + CoA + Palmitate -> PPi + AMP + H+ + Palmitoyl-CoA  (cytosol_0)
   Genes: Shewanella_baltica_A7_bc53__testmultiplegenomes.RAST.CDS.3762 or Shewanella_baltica_A7_bc53__testmultiplegenomes.RAST.CDS.1927 or Shewanella_baltica_A7_bc53__testmultiplegenomes.RAST.CDS.393 or Shewanella_baltica_A7_bc53__testmultiplegenomes.RAST.CDS.1928 or Shewanella_baltica_A7_bc53__testmultiplegenomes.RAST.CDS.84 or Shewanella_baltica_A7_bc53__testmultiplegenomes.RAST.CDS.2836 or Shewanella_baltica_A7_bc53__testmultiplegenomes.RAST.CDS.2837

27. (3R)-3-Hydroxybutanoyl-[acyl-carrier-protein] hydro-lyase (rxn05331_c0), EC 2.3.1.85, 2.3.1.86, 4.2.1.58
   D-3-Hydroxydodecanoyl-[acp] <-> H2O + (2E)-Dodecenoyl-[acp]  (cytosol_0)
   Genes: Shewanella_baltica_A7_bc53__testmultiplegenomes.RAST.CDS.3259 or Shewanella_baltica_A7_bc53__testmultiplegenomes.RAST.CDS.1976

28. Dodecanoyl acyl carrier protein malonyl CoA C acyltransferasedecarboxylating oxoacyl and enoyl reducing (rxn05324_c0), EC 1.3.1.9, 2.3.1.86
   NADH + 2 H+ + (2E)-Dodecenoyl-[acp] -> NAD + Dodecanoyl-ACP  (cytosol_0)
   Genes: Shewanella_baltica_A7_bc53__testmultiplegenomes.RAST.CDS.3101

29. Acetyl-CoA:carbon-dioxide ligase (ADP-forming) (rxn00533_c0), EC 6.4.1.2
   ATP + Acetyl-CoA + H2CO3 -> ADP + Phosphate + H+ + Malonyl-CoA  (cytosol_0)
   Genes: (Shewanella_baltica_A7_bc53__testmultiplegenomes.RAST.CDS.3999 or Shewanella_baltica_A7_bc53__testmultiplegenomes.RAST.CDS.3998) or (Shewanella_baltica_A7_bc53__testmultiplegenomes.RAST.CDS.3999 or Shewanella_baltica_A7_bc53__testmultiplegenomes.RAST.CDS.3998)

30. (3R)-3-Hydroxypalmitoyl-[acyl-carrier-protein] hydro-lyase (rxn05332_c0), EC 2.3.1.85, 2.3.1.86, 4.2.1.61
   R-3-hydroxypalmitoyl-acyl-carrierprotein- <-> H2O + (2E)-Hexadecenoyl-[acp]  (cytosol_0)
   Genes: Shewanella_baltica_A7_bc53__testmultiplegenomes.RAST.CDS.3259 or Shewanella_baltica_A7_bc53__testmultiplegenomes.RAST.CDS.1976

31. Hexadecanoyl acyl carrier protein malonyl CoA C acyltransferasedecarboxylating oxoacyl and enoyl reducing (rxn05328_c0), EC 1.3.1.9, 2.3.1.86
   NADH + H+ + (2E)-Hexadecenoyl-[acp] -> NAD + hexadecanoyl-acp  (cytosol_0)
   Genes: Shewanella_baltica_A7_bc53__testmultiplegenomes.RAST.CDS.3101

32. (3R)-3-Hydroxybutanoyl-[acyl-carrier-protein] hydro-lyase (rxn05333_c0), EC 2.3.1.85, 2.3.1.86, 4.2.1.58
   (R)-3-Hydroxydecanoyl-[acyl-carrier protein] <-> H2O + H+ + (2E)-Decenoyl-[acp]  (cytosol_0)
   Genes: Shewanella_baltica_A7_bc53__testmultiplegenomes.RAST.CDS.1976

33. Decanoyl acyl carrier protein malonyl CoA C acyltransferasedecarboxylating oxoacyl and enoyl reducing (rxn05327_c0), EC 1.3.1.9, 2.3.1.86
   NADH + 2 H+ + (2E)-Decenoyl-[acp] -> NAD + Decanoyl-ACP  (cytosol_0)
   Genes: Shewanella_baltica_A7_bc53__testmultiplegenomes.RAST.CDS.3101

34. decenoyl-[acyl-carrier-protein] delta2-trans-delta3-cis-isomerase (rxn07455_c0), EC 5.3.3.14
   (2E)-Decenoyl-[acp] <-> cis-3-Decenoyl-[acyl-carrier protein]  (cytosol_0)
   Genes: Shewanella_baltica_A7_bc53__testmultiplegenomes.RAST.CDS.1976 or Shewanella_baltica_A7_bc53__testmultiplegenomes.RAST.CDS.1976

Genes: Shewanella_baltica_A7_bc53__testmultiplegenomes.RAST.CDS.3259, Shewanella_baltica_A7_bc53__testmultiplegenomes.RAST.CDS.1976, Shewanella_baltica_A7_bc53__testmultiplegenomes.RAST.CDS.1873, Shewanella_baltica_A7_bc53__testmultiplegenomes.RAST.CDS.1780, Shewanella_baltica_A7_bc53__testmultiplegenomes.RAST.CDS.367, Shewanella_baltica_A7_bc53__testmultiplegenomes.RAST.CDS.2990, Shewanella_baltica_A7_bc53__testmultiplegenomes.RAST.CDS.371, Shewanella_baltica_A7_bc53__testmultiplegenomes.RAST.CDS.385, Shewanella_baltica_A7_bc53__testmultiplegenomes.RAST.CDS.3101, Shewanella_baltica_A7_bc53__testmultiplegenomes.RAST.CDS.2994, Shewanella_baltica_A7_bc53__testmultiplegenomes.RAST.CDS.1888, Shewanella_baltica_A7_bc53__testmultiplegenomes.RAST.CDS.2993, Shewanella_baltica_A7_bc53__testmultiplegenomes.RAST.CDS.368, Shewanella_baltica_A7_bc53__testmultiplegenomes.RAST.CDS.369, Shewanella_baltica_A7_bc53__testmultiplegenomes.RAST.CDS.2992, Shewanella_baltica_A7_bc53__testmultiplegenomes.RAST.CDS.383, Shewanella_baltica_A7_bc53__testmultiplegenomes.RAST.CDS.2991, Shewanella_baltica_A7_bc53__testmultiplegenomes.RAST.CDS.382, Shewanella_baltica_A7_bc53__testmultiplegenomes.RAST.CDS.3762, Shewanella_baltica_A7_bc53__testmultiplegenomes.RAST.CDS.1927, Shewanella_baltica_A7_bc53__testmultiplegenomes.RAST.CDS.393, Shewanella_baltica_A7_bc53__testmultiplegenomes.RAST.CDS.1928, Shewanella_baltica_A7_bc53__testmultiplegenomes.RAST.CDS.84, Shewanella_baltica_A7_bc53__testmultiplegenomes.RAST.CDS.2836, Shewanella_baltica_A7_bc53__testmultiplegenomes.RAST.CDS.2837, Shewanella_baltica_A7_bc53__testmultiplegenomes.RAST.CDS.3999, Shewanella_baltica_A7_bc53__testmultiplegenomes.RAST.CDS.3998